Alternate Carbon Metabolism in an organism or community that the file does not name
Subsystem of W293_S158.asm1 (Gibbons-Lab/2023_cdiff_venturelli), a genome-scale metabolic model of an organism or community that the file does not name. It holds 66 reactions and 70 genes.
The model file names no subsystems; reactions are grouped by the subsystem or pathway that their identifiers have in BiGG, VMH, KEGG or MetaCyc, so a group may be only a fragment of its pathway.

1. Arbutin 6-phosphate glucohydrolase, EC 3.2.1.86
   Arbutin 6-phosphate + H2O -> D-Glucose 6-phosphate + Hydroquinone  (cytosol)
   Genes: W293_S158_k141_82_200 or W293_S158_k141_82_219 or (W293_S158_k141_82_200 and W293_S158_k141_82_37)

2. Phosphoglucomutase, EC 5.4.2.2, 5.4.2.5, 5.4.2.8
   D-Glucose 1-phosphate <-> D-Glucose 6-phosphate  (cytosol)
   Genes: W293_S158_k141_82_12

3. Acetyl-CoA:acetoacetyl-CoA transferase, EC 2.8.3.8, 2.8.3.9
   Acetoacetate + Acetyl-CoA -> Acetoacetyl-CoA + Acetate  (cytosol)
   Genes: W293_S158_k141_55_382 and W293_S158_k141_55_383

4. N-acetylmuramate 6-phosphate hydrolase, EC 4.2.1.126
   N-acetylmuramate 6-phosphate + H2O -> N-Acetyl-D-glucosamine 6-phosphate + D-Lactate  (cytosol)
   Genes: W293_S158_k141_82_145

5. N-acetylglucosamine-6-phosphate deacetylase, EC 3.5.1.25
   N-Acetyl-D-glucosamine 6-phosphate + H2O -> Acetate + D-Glucosamine 6-phosphate  (cytosol)
   Genes: W293_S158_k141_17_38 or W293_S158_k141_44_56

6. Glucosamine-6-phosphate deaminase, EC 3.5.99.6
   D-Glucosamine 6-phosphate + H2O -> D-Fructose 6-phosphate + Ammonium  (cytosol)
   Genes: W293_S158_k141_44_57

7. D-fructose 6-phosphate phosphatase
   D-Fructose 6-phosphate + H2O -> D-Fructose + Phosphate  (cytosol)
   Genes: W293_S158_k141_55_57 or W293_S158_k141_69_23

8. Hexokinase (D-fructose:ATP), EC 2.7.1.1, 2.7.1.4
   ATP + D-Fructose -> ADP + D-Fructose 6-phosphate + H+  (cytosol)
   Genes: W293_S158_k141_80_244

9. Mannitol-1-phosphate 5-dehydrogenase, EC 1.1.1.17
   D-Mannitol 1-phosphate + NAD+ <-> D-Fructose 6-phosphate + H+ + NADH  (cytosol)
   Genes: W293_S158_k141_55_29

10. Mannose-6-phosphate isomerase, EC 5.3.1.8
   D-Mannose 6-phosphate <-> D-Fructose 6-phosphate  (cytosol)
   Genes: W293_S158_k141_55_193

11. Sorbitol-6-phosphate dehydrogenase, EC 1.1.1.140
   NAD+ + D-Sorbitol 6-phosphate <-> D-Fructose 6-phosphate + H+ + NADH  (cytosol)
   Genes: W293_S158_k141_73_51

12. Xylose isomerase, EC 5.3.1.5
   D-Glucose <-> D-Fructose  (cytosol)
   Genes: W293_S158_k141_76_50 or W293_S158_k141_82_163

13. N-acetylmannosamine 6-phosphate epimerase, EC 5.1.3.9
   N-Acetyl-D-mannosamine 6-phosphate <-> N-Acetyl-D-glucosamine 6-phosphate  (cytosol)
   Genes: W293_S158_k141_74_167

14. N-Acetylneuraminate lyase, EC 4.1.3.3
   N-Acetylneuraminate -> N-Acetyl-D-mannosamine + Pyruvate  (cytosol)
   Genes: W293_S158_k141_74_166

15. N-acetyl-D-mannosamine kinase, EC 2.7.1.60
   N-Acetyl-D-mannosamine + ATP -> N-Acetyl-D-mannosamine 6-phosphate + ADP + H+  (cytosol)
   Genes: W293_S158_k141_74_119

16. Adenosine hydrolase, EC 3.2.2.1, 3.2.2.7, 3.2.2.8
   Adenosine + H2O -> Adenine + D-Ribose  (cytosol)
   Genes: W293_S158_k141_80_373

17. Ribokinase, EC 2.7.1.15
   ATP + D-Ribose -> ADP + H+ + Alpha-D-Ribose 5-phosphate  (cytosol)
   Genes: W293_S158_k141_59_94

18. Phosphopentomutase, EC 5.4.2.2, 5.4.2.7
   Alpha-D-Ribose 1-phosphate <-> Alpha-D-Ribose 5-phosphate  (cytosol)
   Genes: W293_S158_k141_81_263

19. Ribose 5-phosphate phosphatase
   H2O + Alpha-D-Ribose 5-phosphate -> Phosphate + D-Ribose  (cytosol)
   Genes: W293_S158_k141_55_57 or W293_S158_k141_69_23

20. Alcohol dehydrogenase (glycerol), EC 1.1.1.21, 1.1.1.72
   D-Glyceraldehyde + H+ + NADH <-> Glycerol + NAD+  (cytosol)
   Genes: W293_S158_k141_3_4 or W293_S158_k141_59_68 or W293_S158_k141_76_212 or W293_S158_k141_82_106 or W293_S158_k141_82_59

21. Aldehyde dehydrogenase (butanal, NAD)
   Butanal + H2O + NAD+ -> Butyrate (n-C4:0) + 2 H+ + NADH  (cytosol)

22. Acetyl-CoA:butyrate-CoA transferase, EC 2.8.3.8
   Acetyl-CoA + Butyrate (n-C4:0) -> Acetate + Butanoyl-CoA  (cytosol)
   Genes: W293_S158_k141_55_382 and W293_S158_k141_55_383

23. Altronate hydrolase, EC 4.2.1.7
   D-Altronate -> 2-Dehydro-3-deoxy-D-gluconate + H2O  (cytosol)
   Genes: W293_S158_k141_82_102 or W293_S158_k141_82_27

24. 2-dehydro-3-deoxygluconokinase, EC 2.7.1.178, 2.7.1.45
   2-Dehydro-3-deoxy-D-gluconate + ATP -> 2-Dehydro-3-deoxy-D-gluconate 6-phosphate + ADP + H+  (cytosol)
   Genes: W293_S158_k141_64_51

25. L-arabinose isomerase, EC 5.3.1.4, 5.3.1.5
   L-Arabinose <-> L-Ribulose  (cytosol)

26. L-ribulokinase (L-ribulose), EC 2.7.1.16
   ATP + L-Ribulose -> ADP + H+ + L-Ribulose 5-phosphate  (cytosol)

27. L-ribulose-phosphate 4-epimerase, EC 5.1.3.4
   L-Ribulose 5-phosphate <-> D-Xylulose 5-phosphate  (cytosol)
   Genes: W293_S158_k141_74_249

28. 6-phospho-beta-glucosidase
   6-Phospho-beta-D-glucosyl-(1,4)-D-glucose + H2O -> D-Glucose 6-phosphate + D-Glucose  (cytosol)
   Genes: W293_S158_k141_82_200

29. 3,5-cyclic-nucleotide phosphodiesterase
   Cyclic diguanosine monophosphate + H2O -> 5-Phosphoguanylyl(3->5)guanosine + H+  (cytosol)
   Genes: W293_S158_k141_14_19 or W293_S158_k141_26_10 or W293_S158_k141_55_369 or W293_S158_k141_73_62 or W293_S158_k141_83_24

30. Diacetylchitobiose-6-phosphate hydrolase
   Diacetylchitobiose-6-phosphate + H2O -> N-Acetyl-D-glucosamine 6-phosphate + N-Acetyl-D-glucosamine  (cytosol)
   Genes: W293_S158_k141_82_36

31. Deoxyribokinase, EC 2.7.1.15
   ATP + Deoxyribose -> 2-Deoxy-D-ribose 5-phosphate + ADP + H+  (cytosol)
   Genes: W293_S158_k141_59_94

32. Deoxyribose-phosphate aldolase, EC 4.1.2.4
   2-Deoxy-D-ribose 5-phosphate -> Acetaldehyde + Glyceraldehyde 3-phosphate  (cytosol)
   Genes: W293_S158_k141_21_3

33. Aldehyde dehydrogenase (acetaldehyde, NAD), EC 1.2.1.3, 1.2.1.5
   Acetaldehyde + H2O + NAD+ -> Acetate + 2 H+ + NADH  (cytosol)
   Genes: W293_S158_k141_74_132

34. Tagatose-bisphosphate aldolase, EC 4.1.2.40
   D-Tagatose 1,6-biphosphate <-> Dihydroxyacetone phosphate + Glyceraldehyde 3-phosphate  (cytosol)
   Genes: W293_S158_k141_17_33 or W293_S158_k141_82_180

35. L-fuculose 1-phosphate aldolase, EC 4.1.2.17
   L-Fuculose 1-phosphate <-> Dihydroxyacetone phosphate + L-Lactaldehyde  (cytosol)
   Genes: W293_S158_k141_29_15 or W293_S158_k141_74_248

36. Lactaldehyde dehydrogenase, EC 1.2.1.22
   H2O + L-Lactaldehyde + NAD+ -> 2 H+ + L-Lactate + NADH  (cytosol)
   Genes: W293_S158_k141_74_132

37. Lacaldehyde reductase (S-propane-1,2-diol forming), EC 1.1.1.77
   H+ + L-Lactaldehyde + NADH <-> (S)-Propane-1,2-diol + NAD+  (cytosol)
   Genes: W293_S158_k141_59_68

38. D-fructose 1-phosphate phosphatase
   D-Fructose 1-phosphate + H2O -> D-Fructose + Phosphate  (cytosol)
   Genes: W293_S158_k141_55_57 or W293_S158_k141_69_23

39. Fructose-1-phosphate kinase, EC 2.7.1.56
   ATP + D-Fructose 1-phosphate -> ADP + D-Fructose 1,6-bisphosphate + H+  (cytosol)
   Genes: W293_S158_k141_74_241

40. Glycerol-3-phosphatase, EC 3.1.3.2, 3.1.3.21
   Glycerol 3-phosphate + H2O -> Glycerol + Phosphate  (cytosol)
   Genes: W293_S158_k141_69_23

41. Gamma-glutamyl-gamma-aminobutyric acid hydrolase, EC 3.5.1.94
   Gamma-glutamyl-gamma aminobutyric acid + H2O -> 4-Aminobutanoate + L-Glutamate  (cytosol)
   Genes: W293_S158_k141_81_298

42. Gamma glutamyl putrescine synthase, EC 6.3.1.11
   ATP + L-Glutamate + Putrescine -> ADP + Gamma-glutamyl-putrescine + H+ + Phosphate  (cytosol)

43. Gamma glutamyl putrescine oxidase
   Gamma-glutamyl-putrescine + H2O + O2 -> Gamma-glutamyl-gamma-butyraldehyde + Hydrogen peroxide + Ammonium  (cytosol)

44. Galactitol-1-phosphate dehydrogenase, EC 1.1.1.251
   Galactitol 1-phosphate + NAD+ <-> H+ + NADH + D-Tagatose 6-phosphate  (cytosol)
   Genes: W293_S158_k141_55_22

45. Phosphofructokinase, EC 2.7.1.11, 2.7.1.144, 2.7.1.56
   ATP + D-Tagatose 6-phosphate -> ADP + H+ + D-Tagatose 1,6-biphosphate  (cytosol)
   Genes: W293_S158_k141_17_36

46. Glycolate oxidase
   Glycolate + Menaquinone 8 -> Glyoxylate + Menaquinol 8  (cytosol)
   Genes: W293_S158_k141_81_314

47. Gluconokinase, EC 2.7.1.12
   ATP + D-Gluconate -> 6-Phospho-D-gluconate + ADP + H+  (cytosol)

48. 2-O-alpha-mannosyl-6-phosphate-D-glycerate hydrolase, EC 3.2.1.170
   H2O + 2(alpha-D-Mannosyl-6-phosphate)-D-glycerate -> (R)-Glycerate + D-Mannose 6-phosphate  (cytosol)
   Genes: W293_S158_k141_55_271 or W293_S158_k141_82_190

49. Tartronate semialdehyde reductase, EC 1.1.1.60
   2-Hydroxy-3-oxopropanoate + H+ + NADH <-> (R)-Glycerate + NAD+  (cytosol)
   Genes: W293_S158_k141_18_27

50. Mannose 6-phosphate phosphatase
   H2O + D-Mannose 6-phosphate -> D-Mannose + Phosphate  (cytosol)
   Genes: W293_S158_k141_55_57 or W293_S158_k141_69_23

51. Hexokinase (D-mannose:ATP), EC 2.7.1.1, 2.7.1.7
   ATP + D-Mannose -> ADP + H+ + D-Mannose 6-phosphate  (cytosol)
   Genes: W293_S158_k141_74_162

52. Phosphomannomutase, EC 5.4.2.8
   D-Mannose 1-phosphate <-> D-Mannose 6-phosphate  (cytosol)
   Genes: W293_S158_k141_69_7

53. Maltodextrin glucosidase (maltohexaose), EC 3.2.1.20
   H2O + Maltohexaose -> D-Glucose + Maltopentaose  (cytosol)

54. Maltooligosyltrehalose synthase (maltopentaose)
   Maltopentaose -> Maltotriosyltrehalose  (cytosol)

55. Maltooligosyltrehalose trehalohydrolase (maltotriosyltrehalose)
   H2O + Maltotriosyltrehalose -> Maltotriose + Trehalose  (cytosol)

56. Maltodextrin glucosidase (maltotriose), EC 3.2.1.20
   H2O + Maltotriose -> D-Glucose + Maltose  (cytosol)
   Genes: W293_S158_k141_82_170

57. TREP
   Phosphate + Trehalose -> D-Glucose 1-phosphate + D-Glucose  (cytosol)
   Genes: W293_S158_k141_82_234

58. UDPglucose--hexose-1-phosphate uridylyltransferase, EC 2.7.7.12
   Alpha-D-Galactose 1-phosphate + UDPglucose <-> D-Glucose 1-phosphate + UDPgalactose  (cytosol)
   Genes: W293_S158_k141_81_142

59. UDPglucose 4-epimerase, EC 5.1.3.2
   UDPglucose <-> UDPgalactose  (cytosol)
   Genes: W293_S158_k141_55_420 or W293_S158_k141_69_18

60. 2-Oxobutanoate formate lyase, EC 2.3.1.54
   2-Oxobutanoate + CoA -> Formate + Propanoyl-CoA  (cytosol)
   Genes: W293_S158_k141_51_104 or W293_S158_k141_51_105 or W293_S158_k141_73_60 or W293_S158_k141_73_61 or W293_S158_k141_81_369

61. Phosphate acetyltransferase, EC 2.3.1.222, 2.3.1.8
   Phosphate + Propanoyl-CoA -> CoA + Propanoyl phosphate  (cytosol)
   Genes: W293_S158_k141_55_388

62. Sucrose hydrolyzing enzyme, EC 2.4.1.10, 2.4.1.4, 2.4.1.9, 3.2.1.10, 3.2.1.20, 3.2.1.26, 3.2.1.48
   H2O + Sucrose -> D-Fructose + D-Glucose  (cytosol)
   Genes: W293_S158_k141_80_245

63. Tagaturonate reductase, EC 1.1.1.58
   D-Altronate + NAD+ <-> H+ + NADH + D-Tagaturonate  (cytosol)

64. Trehalose-6-phosphate hydrolase, EC 3.2.1.122, 3.2.1.93
   H2O + Alpha,alpha'-Trehalose 6-phosphate -> D-Glucose 6-phosphate + D-Glucose  (cytosol)
   Genes: W293_S158_k141_82_196

65. Xylose isomerase, EC 5.3.1.5
   D-Xylose <-> D-Xylulose  (cytosol)
   Genes: W293_S158_k141_55_416 or W293_S158_k141_82_163

66. Xylulokinase, EC 2.7.1.17
   ATP + D-Xylulose -> ADP + H+ + D-Xylulose 5-phosphate  (cytosol)
   Genes: W293_S158_k141_82_164